One subsystem of SRR9205553.asm1 (Gibbons-Lab/2021_microbiome_course_data), a genome-scale metabolic model of an organism or community that the file does not name: 5 reactions.
The model file names no subsystems; reactions are grouped by the subsystem or pathway that their identifiers have in BiGG, VMH, KEGG or MetaCyc, so a group may be only a fragment of its pathway.

reaction | equation | compartment | EC | gene rule | PMID
Dehydroshikimate dehydratase | 3-Dehydroshikimate → 3,4-Dihydroxybenzoate + H2O | cytosol | 4.2.1.118 | - | -
Protocatechuate 3 4 dioxygenase | 3,4-Dihydroxybenzoate + O2 → Cis,cis-Butadiene-1,2,4-tricarboxylate + 2 H+ | cytosol | 1.13.11.3 | - | -
3 carboxy cis cis muconate cycloisomerase | Cis,cis-Butadiene-1,2,4-tricarboxylate + H+ → 4-Carboxymuconolactone | cytosol | 5.5.1.2 | - | -
3-oxoadipate enol-lactone hydrolase | 5-Oxo-4,5-dihydrofuran-2-acetate + H2O → 3-Oxoadipate + H+ | cytosol | 3.1.1.24 | - | -
3-oxoadipate CoA-transferase | 3-Oxoadipate + Succinyl-CoA → 3-Oxoadipyl-CoA + Succinate | cytosol | 2.8.3.6 | - | -

Subsystem: Aromatic Compounds Degradation, B Ketoadipate pathway